panAcidaminococcus_sp_D21 (opencobra/cobratoolbox): Vitamin B2 metabolism
Organism: Acidaminococcus intestini
10 reactions and 7 genes.

reaction | equation | compartment | EC | gene rule | PMID
DB4PS: 3,4-Dihydroxy-2-butanone-4-phosphate synthase | D-ribulose 5-phosphate(2-) → 3,4-dihydroxy-2-butanone 4-phosphate + Formate + H+ | cytosol | 4.1.99.12 | 563191.3.peg.1488 | -
RBFSa: riboflavin synthase | 4-(1-D-Ribitylamino)-5-aminouracil + 3,4-dihydroxy-2-butanone 4-phosphate → 6,7-Dimethyl-8-(1-D-ribityl)lumazine + 2 H2O + phosphate | cytosol | 2.5.1.78, 2.5.1.9 | 563191.3.peg.1487 | -
RBFSb: riboflavin synthase | 2 6,7-Dimethyl-8-(1-D-ribityl)lumazine → 4-(1-D-Ribitylamino)-5-aminouracil + Riboflavin | cytosol | 2.5.1.9 | 563191.3.peg.1489 | -
RBFK: Riboflavin Kinase | ATP + Riboflavin → ADP + FMN + H+ | cytosol | 2.7.1.26 | 563191.3.peg.785 | -
FMNAT: FMN Adenylyltransferase | ATP + FMN + H+ → FAD + Diphosphate | cytosol | 2.7.7.2 | 563191.3.peg.785 | -
GTPCII: GTP cyclohydrolase II | GTP + 3 H2O → 2,5-Diamino-6-hydroxy-4-(5-phosphoribosylamino)-pyrimidine + Formate + 2 H+ + Diphosphate | cytosol | - | 563191.3.peg.1488 | -
DHPPDA: diaminohydroxyphosphoribosylaminopyrimidine deaminase | 2,5-Diamino-6-hydroxy-4-(5-phosphoribosylamino)-pyrimidine + H2O + H+ → 5-Amino-6-(5-phosphoribosylamino)uracil + Ammonium | cytosol | - | 563191.3.peg.1490 | -
APRAUR: 5-amino-6-(5-phosphoribosylamino)uracil reductase | 5-Amino-6-(5-phosphoribosylamino)uracil + H+ + NADPH → 5-Amino-6-(5-phosphoribitylamino)uracil + NADP+ | cytosol | 1.1.1.193 | 563191.3.peg.1490 | -
PMDPHT: pyrimidine phosphatase | 5-Amino-6-(5-phosphoribitylamino)uracil + H2O → 4-(1-D-Ribitylamino)-5-aminouracil + phosphate | cytosol | 3.1.3.-, 3.1.3.104 | - | -
GTPDPK: GTP diphosphokinase | ATP + GTP → AMP + Guanosine 3-diphosphate 5-triphosphate + H+ | cytosol | 2.7.6.5 | 563191.3.peg.1175 or 563191.3.peg.1716 | -

Genes: 563191.3.peg.1490, 563191.3.peg.1488, 563191.3.peg.785, 563191.3.peg.1175, 563191.3.peg.1716, 563191.3.peg.1487, 563191.3.peg.1489